# De Novo Triacylglycerol Biosynthesis TG(20:0/a-13:0/a-25:0) (SMP0033941, PW034843)

Organism: Homo sapiens
Category: Metabolic

## Summary
A triglyceride (TG, triacylglycerol, TAG, or triacylglyceride) is an ester derived from glycerol and three fatty acids. Triglycerides are the main constituents of body fat in humans and other animals, as well as vegetable fat. They are also present in the blood to enable the bidirectional transference of adipose fat and blood glucose from the liver, and are a major component of human skin oils. (Wikipedia) De novo biosynthesis of triglycerides is also known as the phosphatidic acid pathway, and it is mainly associated with the liver and adipose tissue. All membrane-localized enzymes are coloured dark green in the image. First, dihydroxyacetone phosphate (or glycerone phosphate) from glycolysis is used by the cytosolic enzyme glycerol-3-phosphate dehydrogenase [NAD(+)] to synthesize sn-glycerol 3-phosphate. Second, the mitochondrial outer membrane enzyme glycerol-3-phosphate acyltransferase esterifies an acyl-group to the sn-1 position of sn-glycerol 3-phosphate to form 1-acyl-sn-glycerol 3-phosphate (lysophosphatidic acid or LPA). The next three steps are localized to the endoplasmic reticulum membrane. The enzyme 1-acyl-sn-glycerol-3-phosphate acyltransferase converts LPA into phosphatidic acid (1,2-diacyl-sn-glycerol 3-phosphate) by esterifying an acyl-group to the sn-2 position of the glycerol backbone. Next, magnesium-dependent phosphatidate phosphatase catalyzes the conversion of phosphatidic acid into diacylglycerol. Last, the enzyme diacylglycerol O-acyltransferase synthesizes triacylglycerol from diacylglycerol and a fatty acyl-CoA.

## Reactions and transport
1. NADH + Dihydroxyacetone phosphate + Hydrogen Ion => NAD + Glycerol 3-phosphate; enzyme: Glycerol-3-phosphate dehydrogenase [NAD(+)], cytoplasmic (GPD1)
2. Eicosanoyl-CoA + Glycerol 3-phosphate => Coenzyme A + LPA(20:0/0:0); enzyme: Glycerol-3-phosphate acyltransferase 1, mitochondrial (GPAM)
3. Anteisotridecanoyl-CoA + LPA(20:0/0:0) => Coenzyme A + PA(20:0/a-13:0); enzyme: 1-acyl-sn-glycerol-3-phosphate acyltransferase alpha (AGPAT1)
4. PA(20:0/a-13:0) + Water => Phosphate + DG(20:0/a-13:0/0:0); enzyme: Phosphatidate phosphatase LPIN1 (LPIN1)
5. Anteisopentacosanoyl-CoA + DG(20:0/a-13:0/0:0) => Coenzyme A + TG(20:0/a-13:0/a-25:0); enzyme: Diacylglycerol O-acyltransferase 1 (DGAT1)

## Linked pathways
Glycolysis via Dihydroxyacetone phosphate

## Proteins
Glycerol-3-phosphate acyltransferase 1, mitochondrial (GPAM, Q9HCL2); Glycerol-3-phosphate dehydrogenase [NAD(+)], cytoplasmic (GPD1, P21695); 1-acyl-sn-glycerol-3-phosphate acyltransferase alpha (AGPAT1, Q99943); Diacylglycerol O-acyltransferase 1 (DGAT1, O75907); Phosphatidate phosphatase LPIN1 (LPIN1, Q14693)

## Metabolites
Anteisopentacosanoyl-CoA; Anteisotridecanoyl-CoA; Coenzyme A; DG(20:0/a-13:0/0:0); Dihydroxyacetone phosphate; Eicosanoyl-CoA; Glycerol 3-phosphate; Hydrogen Ion; LPA(20:0/0:0); NAD; NADH; PA(20:0/a-13:0); Phosphate; TG(20:0/a-13:0/a-25:0); Water

## References
PMID 18238778, PMID 21873652, PMID 16214399, PMID 8944226, PMID 24549054, PMID 7772607, PMID 14702039, PMID 17974005